Citrate cycle (TCA cycle) in Actinobacillus succinogenes (strain ATCC 55618 / 130Z)
Subsystem of Path2Models BMID000000140364, a genome-scale metabolic model of Actinobacillus succinogenes (strain ATCC 55618 / 130Z). It holds 24 reactions and 32 genes.
The model assigns no subsystems; reactions are grouped by the KEGG pathway of their KEGG reaction, so a group may be only a fragment of its pathway. Arrows are two-way because the pipeline did not curate directions.

1. isocitrate hydro-lyase (cis-aconitate-forming) (MNXR30609_i), EC 4.2.1.3
   H2O + cis-aconitate(3-) <=> isocitrate(3-)  (intracellular)
   Genes: Asuc_0185

2. citrate hydro-lyase (cis-aconitate-forming) (MNXR443_i), EC 4.2.1.3, 4.2.1.4
   H2O + cis-aconitate(3-) <=> citrate  (intracellular)
   Genes: Asuc_0185 or MetaCyc_GHDX_197_MONOMER

3. acetyl-CoA:oxaloacetate C-acetyltransferase (thioester-hydrolysing) (MNXR1298_i), EC 2.3.3.1, 2.3.3.3, 4.1.3.7
   H2O + acetyl-CoA(4-) + oxaloacetate <=> H(+) + CoA + citrate  (intracellular)
   Genes: Asuc_1194 or Asuc_1195 or Asuc_1196

4. acetyl-CoA:oxaloacetate C-acetyltransferase [(pro-S)-carboxymethyl-forming, ADP-phosphorylating] (MNXR389_i), EC 2.3.3.8, 4.1.3.6
   CoA + citrate + ATP <=> acetyl-CoA(4-) + oxaloacetate + ADP + phosphate  (intracellular)
   Genes: Asuc_1194 or Asuc_1195 or Asuc_1196

5. acetyl-CoA:enzyme N6-(dihydrolipoyl)lysine S-acetyltransferase (MNXR15075_i), EC 2.3.1.12
   dihydrolipoylprotein + acetyl-CoA(4-) <=> CoA + [Dihydrolipoyllysine-residue acetyltransferase] S-acetyldihydrolipoyllysine  (intracellular)
   Genes: Asuc_0943 or Asuc_0942 or Asuc_0944

6. R03270 (MNXR59470_i), EC 1.2.4.1
   H(+) + [Dihydrolipoyllysine-residue acetyltransferase] S-acetyldihydrolipoyllysine + Thiamine diphosphate <=> 2-Hydroxyethyl-ThPP + Enzyme N6-(lipoyl)lysine  (intracellular)
   Genes: Asuc_0942 or Asuc_0943 or Asuc_0944

7. pyruvate:thiamin diphosphate acetaldehydetransferase (decarboxylating) (MNXR59103_i), EC 1.2.4.1, 2.2.1.6, 4.1.1.1
   H(+) + H(+) + pyruvate + Thiamine diphosphate <=> CO(2) + 2-Hydroxyethyl-ThPP  (intracellular)
   Genes: Asuc_0942 or Asuc_0413 or Asuc_0414 or Asuc_1039 or Asuc_1040 or Asuc_0943 or Asuc_0944 or MetaCyc_GHDX_984_MONOMER

8. ATP:oxaloacetate carboxy-lyase (transphosphorylating;phosphoenolpyruvate-forming) (MNXR4383_i), EC 4.1.1.49
   CO(2) + ADP + phosphoenolpyruvate <=> ATP + oxaloacetate  (intracellular)
   Genes: Asuc_0221 or MetaCyc_GHDX_233_MONOMER

9. (S)-malate:NAD+ oxidoreductase (MNXR3464_i), EC 1.1.1.299, 1.1.1.37, 1.1.1.38
   H(+) + NADH(2-) + oxaloacetate <=> NAD(+) + (S)-malate  (intracellular)
   Genes: Asuc_1612 or MetaCyc_GHDX_933_MONOMER

10. (S)-malate hydro-lyase (fumarate-forming) (MNXR2338_i), EC 4.2.1.2
   H2O + fumarate(2-) <=> (S)-malate  (intracellular)
   Genes: Asuc_0956 or MetaCyc_GHDX_999_MONOMER

11. enzyme N6-(dihydrolipoyl)lysine:NAD+ oxidoreductase (MNXR60456_i), EC 1.8.1.4
   H(+) + NADH(2-) + Enzyme N6-(lipoyl)lysine <=> dihydrolipoylprotein + NAD(+)  (intracellular)
   Genes: Asuc_0944 or Asuc_1566 or Asuc_1567 or Asuc_0942 or Asuc_0943

12. succinyl-CoA:enzyme N6-(dihydrolipoyl)lysine S-succinyltransferase (MNXR15076_i), EC 2.3.1.61
   dihydrolipoylprotein + succinyl-CoA(5-) <=> CoA + [Dihydrolipoyllysine-residue succinyltransferase] S-succinyldihydrolipoyllysine  (intracellular)
   Genes: Asuc_1566 or Asuc_0944 or Asuc_1567

13. R03316 (MNXR59473_i), EC 1.2.4.2
   [Dihydrolipoyllysine-residue succinyltransferase] S-succinyldihydrolipoyllysine + Thiamine diphosphate <=> 3-Carboxy-1-hydroxypropyl-ThPP + Enzyme N6-(lipoyl)lysine  (intracellular)
   Genes: Asuc_1567 or Asuc_0944 or Asuc_1566

14. R00621 (MNXR59171_i), EC 1.2.4.2
   2 H(+) + 2-oxoglutarate + Thiamine diphosphate <=> CO(2) + 3-Carboxy-1-hydroxypropyl-ThPP  (intracellular)
   Genes: Asuc_1567 or Asuc_0944 or Asuc_1566

15. pyruvate:ferredoxin 2-oxidoreductase (CoA-acetylating) (MNXR56605_i), EC 1.2.7.-, 1.2.7.1
   H(+) + CO(2) + reduced ferredoxin + acetyl-CoA(4-) <=> CoA + oxidized ferredoxin + pyruvate  (intracellular)
   Genes: Asuc_0207 or Asuc_0942 or Asuc_0943 or Asuc_0944

16. 2-oxoglutarate:ferredoxin oxidoreductase (decarboxylating) (MNXR3972_i), EC 1.2.7.3
   2 H(+) + CO(2) + 2 reduced ferredoxin + succinyl-CoA(5-) <=> CoA + 2 oxidized ferredoxin + 2-oxoglutarate  (intracellular)
   Genes: Asuc_0944 or Asuc_1566 or Asuc_1567

17. oxalosuccinate carboxy-lyase (2-oxoglutarate-forming) (MNXR5404_i), EC 1.1.1.41, 1.1.1.42, 4.1.1.-
   H(+) + oxalatosuccinate(3-) <=> CO(2) + 2-oxoglutarate  (intracellular)

18. GTP:oxaloacetate carboxy-lyase (adding GTP;phosphoenolpyruvate-forming) (MNXR55831_i), EC 4.1.1.32
   H(+) + oxaloacetate + GTP <=> CO(2) + GDP(2-) + phosphoenolpyruvate  (intracellular)
   Genes: Asuc_0221

19. ITP:oxaloacetate carboxy-lyase (adding ITP; phosphoenolpyruvate-forming) (MNXR57656_i), EC 4.1.1.32, 4.1.1.49
   H(+) + CO(2) + phosphoenolpyruvate + IDP <=> ITP(3-) + oxaloacetate  (intracellular)
   Genes: Asuc_0221

20. Succinate:CoA ligase (IDP-forming) (MNXR59181_i), EC 6.2.1.4
   H(+) + phosphate + IDP + succinyl-CoA(5-) <=> CoA + succinate(2-) + ITP(3-)  (intracellular)
   Genes: Asuc_1564 or Asuc_1565

21. Succinate:CoA ligase (ADP-forming) (MNXR4958_i), EC 6.2.1.4, 6.2.1.5
   ADP + phosphate + succinyl-CoA(5-) <=> CoA + succinate(2-) + ATP  (intracellular)
   Genes: Asuc_1564 or Asuc_1565

22. Succinate:CoA ligase (GDP-forming) (MNXR55927_i), EC 6.2.1.4
   H(+) + CoA + succinate(2-) + GTP <=> GDP(2-) + phosphate + succinyl-CoA(5-)  (intracellular)
   Genes: Asuc_1564 or Asuc_1565

23. Succinate:ubiquinone oxidoreductase (MNXR35686_i), EC 1.3.5.1
   succinate(2-) + Ubiquinone <=> Ubiquinol + fumarate(2-)  (intracellular)
   Genes: Asuc_1813 or Asuc_1814 or Asuc_1815 or Asuc_1816

24. Pyruvate:carbon-dioxide ligase (ADP-forming) (MNXR4112_i), EC 6.4.1.1
   pyruvate + ATP + bicarbonate <=> H(+) + oxaloacetate + ADP + phosphate  (intracellular)
   Genes: Asuc_0301 or Asuc_0302 or Asuc_0303 or MetaCyc_GHDX_671_MONOMER

Genes: Asuc_0942, Asuc_0413, Asuc_0414, Asuc_1039, Asuc_1040, Asuc_0943, Asuc_0944, MetaCyc_GHDX_984_MONOMER, Asuc_1566, Asuc_1567, Asuc_0221, MetaCyc_GHDX_233_MONOMER, Asuc_1564, Asuc_1565, Asuc_0956, MetaCyc_GHDX_999_MONOMER, Asuc_0185, MetaCyc_GHDX_197_MONOMER, Asuc_1612, MetaCyc_GHDX_933_MONOMER, Asuc_0207, Asuc_0301, Asuc_0302, Asuc_0303, MetaCyc_GHDX_671_MONOMER, Asuc_1813, Asuc_1814, Asuc_1815, Asuc_1816, Asuc_1194, Asuc_1195, Asuc_1196